A KEGG organism pathway
Organism: Ictalurus furcatus (blue catfish) (Eukaryotes > Animals > Fishes > Siluriformes)
Genes are placed on KEGG's reference pathway by orthology. The organism may not use every step.

## Reaction sequence 1 (genes listed for only part of it)
Step 1: UDP-N-acetyl-alpha-D-glucosamine => N-Acetyl-D-mannosamine. UDP-N-acetyl-alpha-D-glucosamine + H2O <=> N-Acetyl-D-mannosamine + UDP (R00414, EC 3.2.1.183). Catalysed by bifunctional UDP-N-acetylglucosamine 2-epimerase / N-acetylmannosamine kinase: gne (128604221).
Step 2: N-Acetyl-D-mannosamine => N-Acetyl-D-mannosamine 6-phosphate. ATP + N-Acetyl-D-mannosamine <=> ADP + N-Acetyl-D-mannosamine 6-phosphate (R02705, EC 2.7.1.60). Catalysed by bifunctional UDP-N-acetylglucosamine 2-epimerase / N-acetylmannosamine kinase: gne.
Step 3: N-Acetyl-D-mannosamine 6-phosphate => N-Acetylneuraminate 9-phosphate. N-Acetylneuraminate 9-phosphate + Orthophosphate <=> N-Acetyl-D-mannosamine 6-phosphate + Phosphoenolpyruvate + H2O (R04435, EC 2.5.1.56, 2.5.1.57). Catalysed by sialic acid synthase: 128603812, nansa (128604222).
Step 4: N-Acetylneuraminate 9-phosphate => N-Acetylneuraminate. N-Acetylneuraminate 9-phosphate + H2O <=> N-Acetylneuraminate + Orthophosphate (R01805, EC 3.1.3.29). Catalysed by N-acylneuraminate-9-phosphatase: nanp (128605892).
Step 5: N-Acetylneuraminate <=> CMP-N-acetylneuraminate. CTP + N-Acetylneuraminate <=> Diphosphate + CMP-N-acetylneuraminate (R01117, EC 2.7.7.43). Catalysed by N-acylneuraminate/3-deoxy-D-glycero-D-galacto-nononate cytidylyltransferase: 128603811, cmasa (128623380).
Step 6: CMP-N-acetylneuraminate <=> CMP-N-glycoloylneuraminate. Reaction R01115. No gene is listed for this step.

## Reaction sequence 2
Step 1: D-Fructose 6-phosphate => D-Glucosamine 6-phosphate. L-Glutamine + D-Fructose 6-phosphate <=> L-Glutamate + D-Glucosamine 6-phosphate (R00768, EC 2.6.1.16). Catalysed by glutamine---fructose-6-phosphate transaminase (isomerizing): 128607424, gfpt2 (128622249).
Step 2: D-Glucosamine 6-phosphate => N-Acetyl-D-glucosamine 6-phosphate. Acetyl-CoA + D-Glucosamine 6-phosphate <=> CoA + N-Acetyl-D-glucosamine 6-phosphate (R02058, EC 2.3.1.4). Catalysed by glucosamine-phosphate N-acetyltransferase: gnpnat1 (128612632).
Step 3: N-Acetyl-D-glucosamine 6-phosphate <=> N-Acetyl-alpha-D-glucosamine 1-phosphate (R08193, EC 5.4.2.3). Catalysed by phosphoacetylglucosamine mutase: pgm3 (128623188).
Step 4: N-Acetyl-alpha-D-glucosamine 1-phosphate => UDP-N-acetyl-alpha-D-glucosamine. UTP + N-Acetyl-alpha-D-glucosamine 1-phosphate <=> Diphosphate + UDP-N-acetyl-alpha-D-glucosamine (R00416, EC 2.7.7.23). Catalysed by UDP-N-acetylglucosamine/UDP-N-acetylgalactosamine diphosphorylase: uap1l1 (128603506), uap1 (128614545).

## Reaction sequence 3
Step 1: alpha-D-Glucose => alpha-D-Glucose 6-phosphate. ATP + alpha-D-Glucose <=> ADP + alpha-D-Glucose 6-phosphate (R01786, EC 2.7.1.1, 2.7.1.2). Catalysed by hexokinase: hk1 (128605926), 128605927, hk2 (128625495); glucokinase: gck (128607372).
Step 2: alpha-D-Glucose 6-phosphate => D-Glucose 1-phosphate. D-Glucose 1-phosphate <=> alpha-D-Glucose 6-phosphate (R00959, EC 5.4.2.2). Catalysed by phosphoglucomutase: 128609815, pgm1 (128615008); phosphoglucomutase / phosphopentomutase: pgm2 (128604475).
Step 3: D-Glucose 1-phosphate => UDP-glucose. UTP + D-Glucose 1-phosphate <=> Diphosphate + UDP-glucose (R00289, EC 2.7.7.9). Catalysed by UTP--glucose-1-phosphate uridylyltransferase: 128602240, ugp2b (128612598).

## Reaction sequence 4
Step 1: D-Mannose => D-Mannose 6-phosphate. ATP + D-Mannose <=> ADP + D-Mannose 6-phosphate (R01326, EC 2.7.1.1). Catalysed by hexokinase: hk1, 128605927, hk2.
Step 2: D-Mannose 6-phosphate <=> D-Mannose 1-phosphate (R01818, EC 5.4.2.8). Catalysed by phosphomannomutase: pmm2 (128602292), pmm1 (128615294).
Step 3: D-Mannose 1-phosphate => GDP-mannose. GTP + D-Mannose 1-phosphate <=> Diphosphate + GDP-mannose (R00885, EC 2.7.7.13). Catalysed by mannose-1-phosphate guanylyltransferase: gmppaa (128608435), gmppab (128616151), gmppb (128624847).

## Reaction sequence 5
Step 1: alpha-D-Galactose => alpha-D-Galactose 1-phosphate. ATP + alpha-D-Galactose <=> ADP + alpha-D-Galactose 1-phosphate (R01092, EC 2.7.1.6). Catalysed by galactokinase: galk1 (128616514).
Step 2: alpha-D-Galactose 1-phosphate => UDP-alpha-D-galactose. UDP-glucose + alpha-D-Galactose 1-phosphate <=> D-Glucose 1-phosphate + UDP-alpha-D-galactose (R00955, EC 2.7.7.12). Catalysed by UDPglucose--hexose-1-phosphate uridylyltransferase: galt (128620734).

## Reaction sequence 6
Step 1: GDP-mannose => GDP-4-dehydro-6-deoxy-D-mannose. GDP-mannose <=> GDP-4-dehydro-6-deoxy-D-mannose + H2O (R00888, EC 4.2.1.47). Catalysed by GDPmannose 4,6-dehydratase: gmds (128600978).
Step 2: GDP-4-dehydro-6-deoxy-D-mannose => GDP-L-fucose. GDP-L-fucose + NADP+ <=> GDP-4-dehydro-6-deoxy-D-mannose + NADPH + H+ (R05692, EC 1.1.1.271). Catalysed by GDP-L-fucose synthase: 128602305, 128620671.

## Reaction sequence 7
Step 1: L-Fucose => L-Fucose 1-phosphate. ATP + L-Fucose <=> ADP + L-Fucose 1-phosphate (R03161, EC 2.7.1.52). Catalysed by fucokinase: 128618034, 128618225.
Step 2: L-Fucose 1-phosphate => GDP-L-fucose. GTP + L-Fucose 1-phosphate <=> Diphosphate + GDP-L-fucose (R01951, EC 2.7.7.30). Catalysed by fucose-1-phosphate guanylyltransferase: fpgt (128608261).

## Reaction sequence 8 (genes listed for only part of it)
Step 1: UDP-glucose => UDP-glucuronate. UDP-glucose + H2O + 2 NAD+ <=> UDP-glucuronate + 2 NADH + 2 H+ (R00286, EC 1.1.1.22). Catalysed by UDPglucose 6-dehydrogenase: ugdh (128604149).
Step 2: UDP-glucuronate => UDP-D-xylose. UDP-glucuronate <=> UDP-D-xylose + CO2 (R01384, EC 4.1.1.35). Catalysed by UDP-glucuronate decarboxylase: uxs1 (128608686).
Step 3: UDP-D-xylose <=> UDP-L-arabinose. Reaction R01473. No gene is listed for this step.

## Reaction sequence 9 (genes listed for only part of it)
Step 1: myo-Inositol => D-Glucuronate. myo-Inositol + Oxygen <=> D-Glucuronate + H2O (R01184, EC 1.13.99.1). Catalysed by inositol oxygenase: miox (128606378).
Step 2: D-Glucuronate => D-Glucuronate 1-phosphate. ATP + D-Glucuronate <=> ADP + D-Glucuronate 1-phosphate (R01476, EC 2.7.1.43). Catalysed by glucuronokinase: gkup (128621116).
Step 3: D-Glucuronate 1-phosphate => UDP-glucuronate. Reaction R01381. No gene is listed for this step.

## Further reactions
  dTDP-glucose => dTDP-4-oxo-6-deoxy-D-glucose. dTDP-glucose <=> dTDP-4-oxo-6-deoxy-D-glucose + H2O (R06513, EC 4.2.1.46). Catalysed by dTDP-glucose 4,6-dehydratase: 128615484.
  D-Fructose 6-phosphate <=> D-Mannose 6-phosphate. D-Mannose 6-phosphate <=> D-Fructose 6-phosphate (R00772, EC 5.3.1.8). Catalysed by mannose-6-phosphate isomerase: mpi (128618619).
  N-Acetyl-alpha-D-galactosamine 1-phosphate => UDP-N-acetyl-D-galactosamine. UTP + N-Acetyl-alpha-D-galactosamine 1-phosphate <=> Diphosphate + UDP-N-acetyl-D-galactosamine (R10183, EC 2.7.7.83). Catalysed by UDP-N-acetylglucosamine/UDP-N-acetylgalactosamine diphosphorylase: uap1l1, uap1.
  D-Mannose 6-phosphate => 3-Deoxy-D-glycero-D-galacto-non-2-ulopyranosonate 9-phosphate. Phosphoenolpyruvate + D-Mannose 6-phosphate + H2O <=> 3-Deoxy-D-glycero-D-galacto-non-2-ulopyranosonate 9-phosphate + Orthophosphate (R11439, EC 2.5.1.132). Catalysed by sialic acid synthase: 128603812, nansa.
  3-Deoxy-D-glycero-D-galacto-non-2-ulopyranosonate => CMP-3-deoxy-D-glycero-D-galacto-non-2-ulopyranosonate. CTP + 3-Deoxy-D-glycero-D-galacto-non-2-ulopyranosonate <=> Diphosphate + CMP-3-deoxy-D-glycero-D-galacto-non-2-ulopyranosonate (R11441, EC 2.7.7.92). Catalysed by N-acylneuraminate/3-deoxy-D-glycero-D-galacto-nononate cytidylyltransferase: 128603811, cmasa.
  N-Acetyl-D-glucosamine => N-Acetyl-D-glucosamine 6-phosphate. ATP + N-Acetyl-D-glucosamine <=> ADP + N-Acetyl-D-glucosamine 6-phosphate (R01201, EC 2.7.1.59). Catalysed by N-acetylglucosamine kinase: nagk (128610154).
  UDP-glucose <=> UDP-alpha-D-galactose (R00291, EC 5.1.3.2). Catalysed by UDP-glucose 4-epimerase: gale (128612948).
  alpha-D-Glucose 6-phosphate <=> D-Fructose 6-phosphate (R13199, EC 5.3.1.9). Catalysed by glucose-6-phosphate isomerase: gpib (128607004), gpia (128617822).
  D-Fructose => D-Fructose 6-phosphate. ATP + D-Fructose <=> ADP + D-Fructose 6-phosphate (R00760, EC 2.7.1.1). Catalysed by hexokinase: hk1, 128605927, hk2.
  D-Glucosamine => D-Glucosamine 6-phosphate. ATP + D-Glucosamine <=> ADP + D-Glucosamine 6-phosphate (R01961, EC 2.7.1.1). Catalysed by hexokinase: hk1, 128605927, hk2.
  N-Acetyl-D-galactosamine => N-Acetyl-alpha-D-galactosamine 1-phosphate. N-Acetyl-D-galactosamine + ATP <=> N-Acetyl-alpha-D-galactosamine 1-phosphate + ADP (R08967, EC 2.7.1.157). Catalysed by N-acetylgalactosamine kinase: galk2 (128618183).

This pathway is Biosynthesis of nucleotide sugars - Ictalurus furcatus (blue catfish).
KEGG pathway ifu01250
Class: Pathway map

## Modules complete in this genome
  UDP-Glc biosynthesis, Glc => UDP-Glc (M00549)
  UDP-Gal biosynthesis, Gal => UDP-Gal (M00554)
  UDP-GlcNAc biosynthesis, eukaryotes, Fru-6P => UDP-GlcNAc (M00892)
  CMP-Neu5Ac/Neu5Gc biosynthesis, animals, UDP-GlcNAc => CMP-Neu5Ac => CMP-Neu5Gc (M00955)
  GDP-L-Fuc biosynthesis, GDP-Man => GDP-L-Fuc (M01016)
  UDP-GlcNAc biosynthesis, GlcNAc => UDP-GlcNAc (M01003)
  GDP-Man biosynthesis, Man => GDP-Man (M01015)
  GDP-L-Fuc biosynthesis, L-Fuc => GDP-L-Fuc (M01001)
  GDP-Man biosynthesis, Fru-6P => GDP-Man (M01000)
